Roseobacter-litoralis-strain-B14 (27410/27410-2020-group-project-group11_-roseobacter): Lipids
Organism: Roseobacter litoralis
4 reactions and 10 genes.
The model file names no subsystems; reactions are grouped by the subsystem or pathway that their identifiers have in BiGG, VMH, KEGG or MetaCyc, so a group may be only a fragment of its pathway.

1. Acyl CoA dehydrogenase  2 methylbutnoyl CoA, EC 1.3.99.2
   O2 + 2 2-Methylbutanoyl-CoA => 2 H2O + 2 Trans-2-Methylbut-2-enoyl-CoA  (cytosol)
   Genes: WP_187429127.1

2. Acyl CoA dehydrogenase  decanoyl CoA, EC 1.1.1, 1.3.99.3
   Nicotinamide adenine dinucleotide + Decanoyl CoA <=> Trans-Dec-2-enoyl-CoA + H+ + Nicotinamide adenine dinucleotide - reduced  (cytosol)
   Genes: WP_187429704.1

3. Acyl CoA dehydrogenase  dodecanoyl CoA
   Nicotinamide adenine dinucleotide + Dodecanoyl CoA n C120CoA <=> H+ + Nicotinamide adenine dinucleotide - reduced + Trans Dodec 2 enoyl CoA  (cytosol)
   Genes: WP_187429704.1

4. B-ketoacyl synthetase (n-C14:0), EC 2.3.1.41
   Acetyl-CoA + 17 H+ + 6 Malonyl-CoA + 12 Nicotinamide adenine dinucleotide phosphate - reduced => 6 CO2 + 7 Coenzyme A + 5 H2O + 12 Nicotinamide adenine dinucleotide phosphate + Tetradecanoate (n-C14:0)  (cytosol)
   Genes: (WP_187430751.1 and WP_187431690.1) or (WP_187429212.1 and WP_187429216.1 and WP_187429734.1 and WP_187429931.1 and WP_187431690.1) or (WP_187429212.1 and WP_187429216.1 and WP_187429734.1 and WP_187430052.1 and WP_187430564.1)

Genes: WP_187429127.1, WP_187429704.1, WP_187430751.1, WP_187431690.1, WP_187429212.1, WP_187429216.1, WP_187429734.1, WP_187429931.1, WP_187430052.1, WP_187430564.1